A KEGG organism pathway
Organism: Paradevosia tibetensis (Prokaryotes > Bacteria > Alphaproteobacteria > Paradevosia)
Derived from the reference map by orthology, which does not show that the pathway is active here.

Reactions:
- Nitrite => Ammonia. Ammonia + 3 NAD+ + 2 H2O <=> Nitrite + 3 NADH + 3 H+ (R00787, EC 1.7.1.4). Catalysed by nitrite reductase [NAD(P)H] small subunit: nirD (FNA67_02355); nitrite reductase [NAD(P)H] large subunit: FNA67_02350.

This pathway is Nitrogen cycle - Paradevosia tibetensis.
KEGG pathway yti01310
Class: Pathway map

This map is essentially the same as map00910 Nitrogen metabolism, but an emphasis here is how chemical compounds are transformed as a biogeochemical cycle and how different microorganisms are involved in specific transformation processes represented by KEGG module M numbers. They include: nitrogen fixation of converting atmospheric nitrogen to ammonia by diazotrophs, such as Rhizobium and Klebsiella, nitrification or oxidation of ammonia to nitrite and nitrate by denitrifying bacteria, such as Nitrosospira, denitrification or reduction of nitrate ultimately to molecular nitrogen by denitrifying bacteria, such as Pseudomonas, dissimilatory nitrate reduction from nitrate to ammonia by many bacteria including Enterobacteria, and annamox or anaerobic ammonium oxidation for conversion of nitrite and ammonium ion directly to molecular nitrogen by certain Planctomycetota. In the nitrogen cycle, eukaryotes are involved only in the energy-consuming assimilatory nitrate reduction. More details of organism groups responsible for each transformation step can be viewed from Taxonomy mapping.
